Alternate Carbon Metabolism in an organism or community that the file does not name
Subsystem of L_ruminis (behzadk/ParaGEM), a genome-scale metabolic model of an organism or community that the file does not name. It holds 55 reactions and 37 genes.
The model file names no subsystems; reactions are grouped by the subsystem or pathway that their identifiers have in BiGG, VMH, KEGG or MetaCyc, so a group may be only a fragment of its pathway.

1. 5-dehydro-D-gluconate reductase (5DGLCNR), EC 1.1.1.69
   5-Dehydro-D-gluconate + H+ + NADPH <=> D-Gluconate + NADP+  (cytosol)
   Genes: KRM83801_1

2. Arbutin 6-phosphate glucohydrolase (AB6PGH), EC 3.2.1.86
   Arbutin 6-phosphate + H2O => D-Glucose 6-phosphate + Hydroquinone  (cytosol)
   Genes: KRM81934_1

3. Phosphoglucomutase (PGMT), EC 5.4.2.5
   D-Glucose 1-phosphate <=> D-Glucose 6-phosphate  (cytosol)
   Genes: KRM82773_1

4. Alpha,alpha-trehalose-phosphate synthase (UDP-forming) (TRE6PS), EC 2.4.1.15
   D-Glucose 6-phosphate + UDPglucose => H+ + Alpha,alpha'-Trehalose 6-phosphate + UDP  (cytosol)

5. Trehalose-6-phosphate hydrolase (TRE6PH), EC 3.2.1.93
   H2O + Alpha,alpha'-Trehalose 6-phosphate => D-Glucose 6-phosphate + D-Glucose  (cytosol)
   Genes: KRM82220_1 or KRM82910_1

6. Adenosine hydrolase (ADNUC), EC 3.2.2.8
   Adenosine + H2O => Adenine + D-Ribose  (cytosol)
   Genes: KRM82119_1

7. Ribokinase (RBK), EC 2.7.1.15
   ATP + D-Ribose => ADP + H+ + Alpha-D-Ribose 5-phosphate  (cytosol)
   Genes: KRM82593_1

8. Ribose 5-phosphate phosphatase (R5PP)
   H2O + Alpha-D-Ribose 5-phosphate => Phosphate + D-Ribose  (cytosol)
   Genes: KRM83469_1

9. Alcohol dehydrogenase (butanol) (ALCD4), EC 1.1.1, 1.1.1.-
   NAD+ + Butanol <=> Butanal + H+ + NADH  (cytosol)
   Genes: KRM83112_1

10. N-acetyl-D-mannosamine kinase (AMANK), EC 2.7.1.60
   N-Acetyl-D-mannosamine + ATP => N-Acetyl-D-mannosamine 6-phosphate + ADP + H+  (cytosol)
   Genes: KRM83199_1

11. N-acetylmannosamine 6-phosphate epimerase (AMANAPEr), EC 5.1.3.9
   N-Acetyl-D-mannosamine 6-phosphate <=> N-Acetyl-D-glucosamine 6-phosphate  (cytosol)

12. N-acetylglucosamine-6-phosphate deacetylase (AGDC), EC 3.5.1.25
   N-Acetyl-D-glucosamine 6-phosphate + H2O => Acetate + D-Glucosamine 6-phosphate  (cytosol)
   Genes: KRM82264_1

13. Glucosamine-6-phosphate deaminase (G6PDA), EC 3.5.99.6
   D-Glucosamine 6-phosphate + H2O => D-Fructose 6-phosphate + Ammonium  (cytosol)
   Genes: KRM83111_1

14. D-fructose 6-phosphate phosphatase (F6PP)
   D-Fructose 6-phosphate + H2O => D-Fructose + Phosphate  (cytosol)
   Genes: KRM83469_1

15. Hexokinase (D-fructose:ATP) (HEX7), EC 2.7.1.4
   ATP + D-Fructose => ADP + D-Fructose 6-phosphate + H+  (cytosol)
   Genes: KRM82875_1

16. Mannose-6-phosphate isomerase (MAN6PI), EC 5.3.1.8
   D-Mannose 6-phosphate <=> D-Fructose 6-phosphate  (cytosol)
   Genes: KRM82427_1

17. L-fucose isomerase (ARABDI), EC 5.3.1.3
   D Arabinose <=> D-Ribulose  (cytosol)
   Genes: KRM83044_1

18. Arginine deiminase (ARGDr), EC 3.5.3.6
   L-Arginine + H2O => L-Citrulline + Ammonium  (cytosol)
   Genes: KRM82530_1

19. 6-phospho-beta-glucosidase (BGLA1)
   H2O + 6pgg c => D-Glucose 6-phosphate + D-Glucose  (cytosol)
   Genes: KRM81934_1

20. Cytidine hydrolase (CYTDH), EC 3.2.2.8
   Cytidine + H2O => Cytosine + D-Ribose  (cytosol)
   Genes: KRM82119_1 or KRM83659_1

21. Deoxyribokinase (DRBK), EC 2.7.1.15
   ATP + Deoxyribose => 2-Deoxy-D-ribose 5-phosphate + ADP + H+  (cytosol)
   Genes: KRM82593_1

22. Deoxyribose-phosphate aldolase (DRPA), EC 4.1.2.4
   2-Deoxy-D-ribose 5-phosphate => Acetaldehyde + Glyceraldehyde 3-phosphate  (cytosol)

23. Tagatose-bisphosphate aldolase (TGBPA), EC 4.1.2.40
   D-Tagatose 1,6-biphosphate <=> Dihydroxyacetone phosphate + Glyceraldehyde 3-phosphate  (cytosol)

24. Glycerol-3-phosphate dehydrogenase (NADP) (G3PD2), EC 1.1.1.94
   Glycerol 3-phosphate + NADP+ <=> Dihydroxyacetone phosphate + H+ + NADPH  (cytosol)
   Genes: KRM82337_1

25. Fatty acid oxidation (Butanoyl-CoA ) (FAO4)
   Butanoyl-CoA + FAD + H2O + NAD+ => Acetoacetyl-CoA + FADH2 + H+ + NADH  (cytosol)

26. Beta-fructofuranosidase (FFSD), EC 3.2.1.26
   H2O + Sucrose 6-phosphate => D-Fructose + D-Glucose 6-phosphate  (cytosol)
   Genes: KRM82907_1

27. Fructose-1-phosphate kinase (FRUK), EC 2.7.1.56
   ATP + D-Fructose 1-phosphate => ADP + D-Fructose 1,6-bisphosphate + H+  (cytosol)
   Genes: KRM83399_1

28. Glycerol-3-phosphatase (G3PT), EC 3.1.3.21
   Glycerol 3-phosphate + H2O => Glycerol + Phosphate  (cytosol)
   Genes: KRM83469_1

29. Glycerol dehydrogenase (GLYCDx), EC 1.1.1.6
   Glycerol + NAD+ => Dihydroxyacetone + H+ + NADH  (cytosol)
   Genes: KRM82461_1

30. A-galactosidase (melibiose) (GALS3), EC 3.2.1.22
   H2O + Melibiose => D-Galactose + D-Glucose  (cytosol)
   Genes: KRM82093_1

31. Galactokinase (GALKr), EC 2.7.1.6
   ATP + D-Galactose <=> ADP + Alpha-D-Galactose 1-phosphate + H+  (cytosol)
   Genes: KRM82485_1

32. Hydroxypyruvate reductase (NADPH) (HPYRRy), EC 1.1.1.81
   H+ + Hydroxypyruvate + NADPH => (R)-Glycerate + NADP+  (cytosol)

33. Ketoinositol reductase (INOSR)
   Myo-Inositol + NADP+ <=> H+ + NADPH + 2-Inosose  (cytosol)
   Genes: KRM82072_1

34. B-galactosidase (LACZ), EC 3.2.1.23
   H2O + Lactose => D-Galactose + D-Glucose  (cytosol)
   Genes: KRM83137_1

35. Lactaldehyde dehydrogenase (LCADi), EC 1.2.1.22
   H2O + L-Lactaldehyde + NAD+ => 2 H+ + L-Lactate + NADH  (cytosol)
   Genes: KRM83112_1

36. Maltodextrin glucosidase (maltoheptaose) (MLTG5), EC 3.2.1.20
   H2O + Maltoheptaose => D-Glucose + Maltohexaose  (cytosol)
   Genes: KRM82220_1 or KRM82764_1 or KRM82911_1

37. Maltodextrin glucosidase (maltohexaose) (MLTG4), EC 3.2.1.20
   H2O + Maltohexaose => D-Glucose + Maltopentaose  (cytosol)
   Genes: KRM82220_1 or KRM82764_1 or KRM82911_1

38. Maltodextrin glucosidase (maltopentaose) (MLTG3), EC 3.2.1.74
   H2O + Maltopentaose => D-Glucose + Maltotetraose  (cytosol)
   Genes: KRM82220_1 or KRM82764_1 or KRM82911_1

39. Maltodextrin glucosidase (maltotetraose) (MLTG2)
   H2O + Maltotetraose => D-Glucose + Maltotriose  (cytosol)
   Genes: KRM82220_1 or KRM82764_1 or KRM82911_1

40. Maltodextrin glucosidase (maltotriose) (MLTG1), EC 3.2.1.20
   H2O + Maltotriose => D-Glucose + Maltose  (cytosol)
   Genes: KRM82220_1 or KRM82764_1 or KRM82911_1

41. 2-Oxobutanoate formate lyase (OBTFL), EC 2.3.1.54
   2-Oxobutanoate + CoA => Formate + Propanoyl-CoA  (cytosol)
   Genes: KRM83318_1 or (KRM83317_1 and KRM83318_1)

42. Pyruvate synthase (POR3b)
   2-Oxobutanoate + CoA + Ferredoxin (oxidized form 4:2) <=> CO2 + H+ + Propanoyl-CoA + Ferredoxin (reduced form 4:2)  (cytosol)

43. 4-methyl-2-oxopentaoate dehydrogenase (ferredoxin) (VOR1b)
   4-Methyl-2-oxopentanoate + CoA + Ferredoxin (oxidized form 4:2) <=> CO2 + H+ + Isovaleryl-CoA + Ferredoxin (reduced form 4:2)  (cytosol)

44. 3-methyl-2-oxopentanoate dehydrogenase (ferredoxin) (VOR3b)
   (S)-3-Methyl-2-oxopentanoate + CoA + Ferredoxin (oxidized form 4:2) <=> CO2 + H+ + 2-Methylbutanoyl-CoA + Ferredoxin (reduced form 4:2)  (cytosol)

45. Phosphate acetyltransferase (PTA2), EC 2.3.1.8
   Phosphate + Propanoyl-CoA => CoA + Propanoyl phosphate  (cytosol)
   Genes: KRM82008_1

46. Propionate kinase (PPAKr), EC 2.7.2.15
   ADP + Propanoyl phosphate <=> ATP + Propionate (n-C3:0)  (cytosol)
   Genes: KRM82468_1 or KRM83039_1

47. Acetate-CoA ligase (ADP-forming) (ACCOAL), EC 6.2.1.13
   ATP + CoA + Propionate (n-C3:0) => ADP + Phosphate + Propanoyl-CoA  (cytosol)

48. Phosphofructokinase (PFK_2), EC 2.7.1.56
   ATP + D-Tagatose 6-phosphate => ADP + H+ + D-Tagatose 1,6-biphosphate  (cytosol)
   Genes: KRM83626_1

49. Phosphoglycolate phosphatase (PGLYCP), EC 3.1.3.18
   2-Phosphoglycolate + H2O => Glycolate + Phosphate  (cytosol)
   Genes: KRM83140_1 or KRM83576_1

50. Phosphomannomutase (PMANM), EC 5.4.2.8
   D-Mannose 1-phosphate <=> D-Mannose 6-phosphate  (cytosol)
   Genes: KRM83201_1

51. Mannose 6-phosphate phosphatase (MN6PP)
   H2O + D-Mannose 6-phosphate => D-Mannose + Phosphate  (cytosol)
   Genes: KRM83469_1

52. Hexokinase (D-mannose:ATP) (HEX4), EC 2.7.1.7
   ATP + D-Mannose => ADP + H+ + D-Mannose 6-phosphate  (cytosol)

53. Sucrose hydrolyzing enzyme (SUCR), EC 3.2.1.48
   H2O + Sucrose => D-Fructose + D-Glucose  (cytosol)
   Genes: KRM82220_1 or KRM82907_1

54. UDPglucose 4-epimerase (UDPG4E), EC 5.1.3.2
   UDPglucose <=> UDPgalactose  (cytosol)
   Genes: KRM81495_1

55. Uridine hydrolase (URIH), EC 3.2.2.3
   H2O + Uridine => D-Ribose + Uracil  (cytosol)
   Genes: KRM82119_1 or KRM83659_1

Genes: KRM83801_1, KRM81934_1, KRM82119_1, KRM82264_1, KRM83112_1, KRM83199_1, KRM83044_1, KRM82530_1, KRM83659_1, KRM82593_1, KRM83469_1, KRM82907_1, KRM83399_1, KRM82337_1, KRM83111_1, KRM82485_1, KRM82093_1, KRM82461_1, KRM82875_1, KRM82072_1, KRM83137_1, KRM82427_1, KRM82220_1, KRM82764_1, KRM82911_1, KRM83318_1, KRM83317_1, KRM83626_1, KRM83140_1, KRM83576_1, KRM82773_1, KRM83201_1, KRM82468_1, KRM83039_1, KRM82008_1, KRM82910_1, KRM81495_1